HS (PaulineGHG/aucomana): heme b biosynthesis II (oxygen-independent)
Organism: an organism or community that the file does not name
3 reactions and 4 genes.

- protoheme + 2 H+ <-> protoporphyrin IX + Fe2+ in the cytosol. ferrochelatase, encoded by CP000802_1_0552.
- uroporphyrinogen-III + 4 H+ -> coproporphyrinogen III + 4 CO2 in the cytosol. uroporphyrinogen decarboxylase, encoded by CP000802_1_4232.
- 2 S-adenosyl-L-methionine + coproporphyrinogen III -> protoporphyrinogen IX + 2 CO2 + 2 L-methionine + 2 5'-deoxyadenosine in the cytosol. oxygen-independent coproporphyrinogen III oxidase, encoded by (CP000802_1_3112) or (CP000802_1_4093).